filtered-Reactions.tbl (DriesClose/Validation-PaRMMoSaHN): S-methyl-5-thio-alpha-D-ribose 1-phosphate degradation II
Organism: an organism or community that the file does not name
3 reactions and 4 genes.

- MTTL + O-Acetyl-L-homoserine → H+ + L-Methionine + Acetate in the cytosol. O-acetyl-L-homoserine:methanethiol 3-amino-3-carboxypropyltransferase (EC 2.5.1.49), encoded by KMAKEL_01360 or KMAKEL_02960 or KMAKEL_12675. KEGG R00651; MetaNetX MNXR95634.
- O-Acetyl-L-homoserine + H2S → Acetate + Homocysteine in the cytosol. O-acetyl-L-homoserine:hydrogen sulfide S-(3-amino-3-carboxypropyl)transferase (EC 2.5.1.49), encoded by KMAKEL_01360 or KMAKEL_02960 or KMAKEL_12675. KEGG R01287; MetaNetX MNXR95631.
- O-Acetyl-L-serine + H2S2O3 + trdrd → H+ + Acetate + L-Cysteine + Sulfite + trdox in the cytosol. O3-acetyl-L-serine:thiosulfate 2-amino-2-carboxyethyltransferase (reducing, L-cysteine-forming) (EC 2.5.1.49), encoded by KMAKEL_01360 or KMAKEL_02960 or KMAKEL_12665 or KMAKEL_12675. KEGG R04859; MetaNetX MNXR95636.

Genes: KMAKEL_01360, KMAKEL_02960, KMAKEL_12675, KMAKEL_12665